Path2Models BMID000000141667: Folate biosynthesis
Organism: Dickeya dadantii (strain Ech586)
29 reactions and 29 genes.
The model assigns no subsystems; reactions are grouped by the KEGG pathway of their KEGG reaction, so a group may be only a fragment of its pathway. Arrows are two-way because the pipeline did not curate directions.

1. dihydrofolate:NAD+ oxidoreductase (MNXR14999_i), EC 1.5.1.3
   H(+) + NADH(2-) + folate <=> dihydrofolate(2-) + NAD(+)  (intracellular)
   Genes: Dd586_3577
   KEGG R02235

2. 5,6,7,8-tetrahydrofolate:NAD+ oxidoreductase (MNXR14705_i), EC 1.5.1.3
   H(+) + NADH(2-) + dihydrofolate(2-) <=> (6S)-5,6,7,8-tetrahydrofolate + NAD(+)  (intracellular)
   Genes: Dd586_3577
   KEGG R00936

3. 5,6,7,8-tetrahydrofolate:NAD+ oxidoreductase (MNXR14706_i), EC 1.5.1.3
   2 H(+) + 2 NADH(2-) + folate <=> (6S)-5,6,7,8-tetrahydrofolate + 2 NAD(+)  (intracellular)
   Genes: Dd586_3577
   KEGG R00937

4. 5,6,7,8-tetrahydrofolate:NADP+ oxidoreductase (MNXR1561_i), EC 1.5.1.3
   H(+) + dihydrofolate(2-) + NADPH <=> NADP(+) + (6S)-5,6,7,8-tetrahydrofolate  (intracellular)
   Genes: Dd586_3577 or MetaCyc_GHDW_3657_MONOMER
   KEGG R00939

5. dihydrofolate:NADP+ oxidoreductase (MNXR2269_i), EC 1.5.1.3
   H(+) + NADPH + folate <=> dihydrofolate(2-) + NADP(+)  (intracellular)
   Genes: Dd586_3577
   KEGG R02236

6. 7,8-dihydropteroate:L-glutamate ligase (ADP-forming) (MNXR32670_i), EC 6.3.2.12, 6.3.2.17
   H(+) + dihydrofolate(2-) + ADP + phosphate <=> ATP + L-glutamate + 7,8-dihydropteroate  (intracellular)
   Genes: Dd586_2770 or MetaCyc_GHDW_2822_MONOMER
   KEGG R02237

7. 2-amino-4-hydroxy-6-hydroxymethyl-7,8-dihydropteridine-diphosphate:4-aminobenzoate 2-amino-4-hydroxydihydropteridine-6-methenyltransferase (MNXR55231_i), EC 2.5.1.15
   2-Amino-4-hydroxy-6-hydroxymethyl-7,8-dihydropteridine diphosphate + 4-aminobenzoate <=> diphosphate(3-) + 7,8-dihydropteroate  (intracellular)
   Genes: Dd586_0595 or MetaCyc_GHDW_614_MONOMER
   KEGG R03067

8. 2-amino-4-hydroxy-6-hydroxymethyl-7,8-dihydropteridine:4-aminobenzoate 2-amino-4-hydroxydihydropteridine-6-methenyltransferase (MNXR1587_i), EC 2.5.1.15
   H2O + 7,8-dihydropteroate <=> 4-aminobenzoate + 2-amino-6-(hydroxymethyl)-7,8-dihydropteridin-4-ol  (intracellular)
   Genes: Dd586_0595
   KEGG R03066

9. ATP:2-amino-4-hydroxy-6-hydroxymethyl-7,8-dihydropteridine 6'-pyrophosphotransferase (MNXR55638_i), EC 2.7.6.3
   H(+) + 2-Amino-4-hydroxy-6-hydroxymethyl-7,8-dihydropteridine diphosphate + AMP <=> ATP + 2-amino-6-(hydroxymethyl)-7,8-dihydropteridin-4-ol  (intracellular)
   Genes: Dd586_3141 or MetaCyc_GHDW_3203_MONOMER
   KEGG R03503

10. 2-amino-4-hydroxy-6-(D-erythro-1,2,3-trihydroxypropyl)-7,8-dihydropteridine glycolaldehyde-lyase (MNXR1567_i), EC 4.1.2.25
   7,8-dihydroneopterin <=> glycolaldehyde + 2-amino-6-(hydroxymethyl)-7,8-dihydropteridin-4-ol  (intracellular)
   Genes: Dd586_3349 or MetaCyc_GHDW_3429_MONOMER
   KEGG R03504

11. 4-amino-4-deoxychorismate pyruvate-lyase (MNXR467_i), EC 4.1.3.38
   H(+) + pyruvate + 4-aminobenzoate <=> 4-amino-4-deoxychorismate(1-)  (intracellular)
   Genes: Dd586_1589 or MetaCyc_GHDW_1633_MONOMER or MetaCyc_GHDW_1634_MONOMER
   KEGG R05553

12. chorismate:L-glutamine aminotransferase (MNXR30623_i), EC 2.6.1.85
   chorismate(2-) + L-glutamine zwitterion <=> 4-amino-4-deoxychorismate(1-) + L-glutamate  (intracellular)
   Genes: Dd586_1978 or Dd586_3768 or MetaCyc_GHDW_2024_MONOMER
   KEGG R01716

13. Tetrahydrofolyl-[Glu](n):L-glutamate gamma-ligase (ADP-forming) (MNXR36005_i), EC 6.3.2.17
   Tetrahydrofolyl-[Glu](n) + ATP + L-glutamate <=> Tetrahydrofolyl-[Glu](n) + ADP + phosphate  (intracellular)
   Genes: Dd586_2770
   KEGG R04241

14. Tetrahydrofolate:L-glutamate gamma-ligase (ADP-forming) (MNXR55940_i), EC 6.3.2.17
   ATP + (6S)-5,6,7,8-tetrahydrofolate + L-glutamate <=> a tetrahydrofolate-glutamate + ADP + phosphate  (intracellular)
   Genes: Dd586_2770
   KEGG R00942

15. GTP 8,9-lyase (cyclic pyranopterin monophosphate-forming) (MNXR61132_i), EC 4.1.99.18
   H2O + GTP <=> diphosphate(3-) + cyclic pyranopterin monophosphate hydrate  (intracellular)
   Genes: Dd586_2471 or Dd586_2473
   KEGG R09394

16. R09395 (MNXR61133_i)
   cyclic pyranopterin monophosphate hydrate + 2 a sulfur acceptor <=> Molybdopterin  (intracellular)
   Genes: Dd586_2469 or Dd586_2470
   KEGG R09395

17. R04638 (MNXR1717_i), EC 3.6.1.-, 3.6.1.n4
   H2O + 7,8-dihydroneopterin 3'-triphosphate(4-) <=> H(+) + diphosphate(3-) + 7,8-dihydroneopterin 3'-phosphate(2-)  (intracellular)
   Genes: MetaCyc_GHDW_2248_MONOMER
   KEGG R04638

18. R04621 (MNXR1716_i), EC 3.6.1.-
   phosphate + 7,8-dihydroneopterin <=> 7,8-dihydroneopterin 3'-phosphate(2-) + H2O  (intracellular)
   KEGG R04621

19. 5,6,7,8-tetrahydrofolate:NADP+ oxidoreductase (MNXR14707_i), EC 1.5.1.3
   2 H(+) + 2 NADPH + folate <=> 2 NADP(+) + (6S)-5,6,7,8-tetrahydrofolate  (intracellular)
   Genes: Dd586_3577
   KEGG R00940

20. 7-aminomethyl-7-carbaguanine:NADP+ oxidoreductase (MNXR8748_i), EC 1.7.1.13
   3 H(+) + 7-cyano-7-deazaguanine + 2 NADPH <=> 7-ammoniomethyl-7-deazaguanine + 2 NADP(+)  (intracellular)
   Genes: Dd586_0852 or MetaCyc_GHDW_878_MONOMER
   KEGG R07605

21. GTP 8,9-hydrolase (MNXR59148_i), EC 3.5.4.16
   H(+) + H2O + GTP <=> Formamidopyrimidine nucleoside triphosphate  (intracellular)
   Genes: Dd586_2340
   KEGG R00428

22. formamidopyrimidine nucleoside triphosphate amidohydrolase (MNXR59764_i), EC 3.5.4.16
   H2O + Formamidopyrimidine nucleoside triphosphate <=> 2 H(+) + formate + triaminopyrimidine triphosphate  (intracellular)
   Genes: Dd586_2340
   KEGG R05046

23. 2,5-Diaminopyrimidine nucleoside triphosphate mutase (MNXR59765_i), EC 3.5.4.16
   H(+) + triaminopyrimidine triphosphate <=> 2,5-Diamino-6-(5'-triphosphoryl-3',4'-trihydroxy-2'-oxopentyl)- amino-4-oxopyrimidine  (intracellular)
   Genes: Dd586_2340
   KEGG R05048

24. 2-Amino-4-hydroxy-6-(erythro-1,2,3-trihydroxypropyl) dihydropteridine triphosphate hydrolase (MNXR59688_i), EC 3.5.4.16
   H(+) + H2O + 7,8-dihydroneopterin 3'-triphosphate(4-) <=> 2,5-Diamino-6-(5'-triphosphoryl-3',4'-trihydroxy-2'-oxopentyl)- amino-4-oxopyrimidine  (intracellular)
   Genes: Dd586_2340
   KEGG R04639

25. 7-carboxy-7-carbaguanine:ammonia ligase (ADP-forming) (MNXR19155_i), EC 6.3.4.20
   H(+) + H2O + 7-cyano-7-deazaguanine + ADP + phosphate <=> NH4(+) + ATP + 7-carboxy-7-deazaguanine  (intracellular)
   Genes: Dd586_1038
   KEGG R09978

26. 6-carboxy-5,6,7,8-tetrahydropterin ammonia-lyase (MNXR61298_i), EC 4.3.99.3
   H(+) + 6-carboxy-5,6,7,8-tetrahydropterin <=> NH4(+) + 7-carboxy-7-deazaguanine  (intracellular)
   Genes: Dd586_3321
   KEGG R10002

27. 2-Amino-4-hydroxy-6-(erythro-1,2,3-trihydroxypropyl) dihydropteridine triphosphate phosphohydrolase (alkaline optimum) (MNXR603_i), EC 3.1.3.1
   3 H2O + 7,8-dihydroneopterin 3'-triphosphate(4-) <=> 2 H(+) + 3 phosphate + 7,8-dihydroneopterin  (intracellular)
   Genes: Dd586_3951
   KEGG R04620

28. 2-amino-4-hydroxy-6-(erythro-1,2,3-trihydroxypropyl) dihydropteridine triphosphate lyase (MNXR4511_i), EC 4.2.3.12
   H(+) + triphosphate(4-) + 6-pyruvoyl-5,6,7,8-tetrahydropterin <=> H(+) + 7,8-dihydroneopterin 3'-triphosphate(4-)  (intracellular)
   Genes: Dd586_3320 or MetaCyc_GHDW_3400_MONOMER
   KEGG R04286

29. 7,8-dihydroneopterin 3'-triphosphate acetaldehyde-lyase (6-carboxy-5,6,7,8-tetrahydropterin and triphosphate-forming) (MNXR19140_i), EC 4.1.2.50
   H(+) + H2O + 7,8-dihydroneopterin 3'-triphosphate(4-) <=> 2 H(+) + 6-carboxy-5,6,7,8-tetrahydropterin + triphosphate(4-) + acetaldehyde  (intracellular)
   Genes: Dd586_3320
   KEGG R09959